One subsystem of AGORA2 Escherichia coli DEC5B, a genome-scale metabolic model of Escherichia coli DEC5B, version 2.01: 14 reactions and 20 genes.

1. Alanine Racemase, EC 5.1.1.1
   L-alanine ⇌ D-alanine  (cytosol)
   Genes: 868156.3.1558.peg or 868156.3.5100.peg

2. D-alanine--D-alanine ligase (EC 6.3.2.4)
   2 D-alanine + ATP → ADP + D-Alanyl-D-alanine + H+ + phosphate  (cytosol)

3. D-Amino acid dehydrogenase, EC 1.4.99.1
   D-alanine + FAD + H2O → FADH2 + Ammonium + Pyruvate  (cytosol)
   Genes: ECDEC5B_RS17570 or WP_001266908.1

4. N-Acetyl-L-Aspartate Amidohydrolase, EC 3.5.1.15
   N-acetyl-L-aspartate(2-) + H2O → Acetate + L-aspartate  (cytosol)
   Genes: ECDEC5B_RS14260

5. Argininosuccinate Synthase, EC 6.3.4.5
   L-aspartate + ATP + L-citrulline → AMP + N(omega)-(L-Arginino)succinate + H+ + Diphosphate  (cytosol)
   Genes: 868156.3.4130_23.peg

6. Argininosuccinate Lyase, EC 4.3.2.1
   N(omega)-(L-Arginino)succinate ⇌ L-arginine + Fumarate  (cytosol)
   Genes: 868156.3.1516_25.peg or 868156.3.4954_26.peg

7. Asparagine Synthase (Glutamine-Hydrolysing), EC 6.3.5.4
   L-aspartate + ATP + L-glutamine + H2O → AMP + L-asparagine + L-glutamate + H+ + Diphosphate  (cytosol)
   Genes: 868156.3.930_11.peg

8. L Aspartate ammonia ligase ADP forming
   L-aspartate + ATP + Ammonium ⇌ ADP + L-asparagine + H+ + phosphate  (cytosol)
   Genes: ECDEC5B_RS07035

9. L-Asparagine:hydroxylamine gamma-aspartyltransferase
   L-asparagine + H+ + Hydroxylamine ⇌ L-Aspartylhydroxamate + Ammonium  (cytosol)
   Genes: WP_000785835.1

10. L-Asparagine Amidohydrolase / Cyanoamino Acid Metabolism / Nitrogen Metabolism Ec:3.5.1.1 Ec:3.5.1.38
   L-asparagine + H2O → L-aspartate + Ammonium  (cytosol)
   Genes: 868156.3.2325_16.peg or 868156.3.3741_15.peg

11. asparagine synthetase, EC 6.3.1.1
   L-aspartate + ATP + Ammonium → AMP + L-asparagine + H+ + Diphosphate  (cytosol)
   Genes: 868156.3.4817.peg

12. L-aspartase, EC 4.3.1.1
   L-aspartate → Fumarate + Ammonium  (cytosol)
   Genes: WP_000069437.1 or ECDEC5B_RS01230

13. Aspartate Transaminase, EC 2.6.1.1
   2-Oxoglutarate + L-aspartate ⇌ L-glutamate + Oxaloacetate  (cytosol)
   Genes: 868156.3.1254.peg or 868156.3.50.peg

14. threo-3-hydroxy-L-aspartate ammonia-lyase
   threo-3-Hydroxy-L-aspartate ⇌ Ammonium + Oxaloacetate  (cytosol)
   Genes: ECDEC5B_RS20135 or WP_000695039.1

Genes: 868156.3.1558.peg, 868156.3.5100.peg, 868156.3.1516_25.peg, 868156.3.4954_26.peg, 868156.3.4130_23.peg, 868156.3.930_11.peg, 868156.3.4817.peg, ECDEC5B_RS07035, WP_000069437.1, ECDEC5B_RS01230, 868156.3.1254.peg, 868156.3.50.peg, ECDEC5B_RS17570, WP_001266908.1, WP_000785835.1, ECDEC5B_RS14260, ECDEC5B_RS20135, WP_000695039.1, 868156.3.2325_16.peg, 868156.3.3741_15.peg

Subsystem: Alanine and aspartate metabolism